Valine, leucine and isoleucine degradation in Bifidobacterium margollesii
Subsystem of 2020964.0 (lanl/friendlyNets), a genome-scale metabolic model of Bifidobacterium margollesii. It holds 5 reactions and 3 genes.
The model file names no subsystems; reactions are grouped by the subsystem or pathway that their identifiers have in BiGG, VMH, KEGG or MetaCyc, so a group may be only a fragment of its pathway.

1. Propanoyl-CoA:carbon-dioxide ligase (ADP-forming) (rxn01355_c0), EC 6.4.1.3
   Propionyl-CoA + ATP + H2CO3 -> D-methylmalonyl-CoA + ADP + Phosphate + H+  (cytosol)
   Genes: WP_243390181.1

2. (2S,3S)-3-hydroxy-2-methylbutanoyl-CoA:NAD+ oxidoreductase (rxn02933_c0), EC 1.1.1.178, 1.1.1.35
   2-methyl-3-hydroxy-butyryl-CoA + NAD <-> 2-Methylacetoacetyl-CoA + NADH + H+  (cytosol)
   Genes: WP_101618191.1

3. L-Isoleucine:2-oxoglutarate aminotransferase (rxn01575_c0), EC 2.6.1.42
   L-Isoleucine + 2-Oxoglutarate <-> 3MOP + L-Glutamate  (cytosol)
   Genes: WP_101617853.1

4. L-Valine:2-oxoglutarate aminotransferase (rxn00903_c0), EC 2.6.1.42, 2.6.1.6
   2-Oxoglutarate + L-Valine <-> L-Glutamate + 3-Methyl-2-oxobutanoate  (cytosol)
   Genes: WP_101617853.1

5. L-Leucine:2-oxoglutarate aminotransferase (rxn00806_c0), EC 2.6.1.42, 2.6.1.6, 2.6.1.67
   2-Oxoglutarate + L-Leucine <-> 4MOP + L-Glutamate  (cytosol)
   Genes: WP_101617853.1

Genes: WP_243390181.1, WP_101618191.1, WP_101617853.1